A KEGG organism pathway
Organism: Delftia sp. HK171 (Prokaryotes > Bacteria > Betaproteobacteria > Delftia) (part 1 of 3)
Projected from a reference pathway through KEGG orthologs, so not all of it need apply to this organism.

Reaction sequence 1
1) Pyruvate <=> (S)-2-Acetolactate. (S)-2-Acetolactate + CO2 <=> 2 Pyruvate (R00226, EC 2.2.1.6). Catalysed by acetolactate synthase I/II/III large subunit: BO996_04880, BO996_05185, BO996_22275; acetolactate synthase I/III small subunit: BO996_22270.
2) (S)-2-Acetolactate <=> 3-Hydroxy-3-methyl-2-oxobutanoic acid (R05071, EC 1.1.1.86). Catalysed by ketol-acid reductoisomerase: BO996_22265.
3) 3-Hydroxy-3-methyl-2-oxobutanoic acid <=> (R)-2,3-Dihydroxy-3-methylbutanoate. (R)-2,3-Dihydroxy-3-methylbutanoate + NADP+ <=> 3-Hydroxy-3-methyl-2-oxobutanoic acid + NADPH + H+ (R04440, EC 1.1.1.86). Catalysed by ketol-acid reductoisomerase: BO996_22265.
* Alternative to steps 2-3: (S)-2-Acetolactate => (R)-2,3-Dihydroxy-3-methylbutanoate. (R)-2,3-Dihydroxy-3-methylbutanoate + NADP+ <=> (S)-2-Acetolactate + NADPH + H+ (R04439, EC 1.1.1.86). Catalysed by ketol-acid reductoisomerase: BO996_22265.
4) (R)-2,3-Dihydroxy-3-methylbutanoate <=> 3-Methyl-2-oxobutanoic acid. (R)-2,3-Dihydroxy-3-methylbutanoate <=> 3-Methyl-2-oxobutanoic acid + H2O (R04441, EC 4.2.1.9). Catalysed by dihydroxy-acid dehydratase: BO996_11445, BO996_12705, BO996_13850.
5) 3-Methyl-2-oxobutanoic acid <=> L-Valine. L-Valine + 2-Oxoglutarate <=> 3-Methyl-2-oxobutanoic acid + L-Glutamate (R01214, EC 2.6.1.42). Catalysed by branched-chain amino acid aminotransferase: BO996_01390.
6) New starting compound: 2-Oxobutanoate <=> (S)-2-Aceto-2-hydroxybutanoate. Pyruvate + 2-Oxobutanoate <=> (S)-2-Aceto-2-hydroxybutanoate + CO2 (R08648, EC 2.2.1.6). Catalysed by acetolactate synthase I/II/III large subunit: BO996_04880, BO996_05185, BO996_22275; acetolactate synthase I/III small subunit: BO996_22270.
7) (S)-2-Aceto-2-hydroxybutanoate <=> (R)-3-Hydroxy-3-methyl-2-oxopentanoate (R05069, EC 1.1.1.86). Catalysed by ketol-acid reductoisomerase: BO996_22265.
8) (R)-3-Hydroxy-3-methyl-2-oxopentanoate <=> (R)-2,3-Dihydroxy-3-methylpentanoate. (R)-2,3-Dihydroxy-3-methylpentanoate + NADP+ <=> (R)-3-Hydroxy-3-methyl-2-oxopentanoate + NADPH + H+ (R05068, EC 1.1.1.86). Catalysed by ketol-acid reductoisomerase: BO996_22265.
9) (R)-2,3-Dihydroxy-3-methylpentanoate <=> (S)-3-Methyl-2-oxopentanoic acid. (R)-2,3-Dihydroxy-3-methylpentanoate <=> (S)-3-Methyl-2-oxopentanoic acid + H2O (R05070, EC 4.2.1.9). Catalysed by dihydroxy-acid dehydratase: BO996_11445, BO996_12705, BO996_13850.
10) (S)-3-Methyl-2-oxopentanoic acid <=> L-Isoleucine. L-Isoleucine + 2-Oxoglutarate <=> (S)-3-Methyl-2-oxopentanoic acid + L-Glutamate (R02199, EC 2.6.1.42). Catalysed by branched-chain amino acid aminotransferase: BO996_01390.

Reaction sequence 2
1) 5-Phospho-alpha-D-ribose 1-diphosphate <=> 1-(5-Phospho-D-ribosyl)-ATP. 1-(5-Phospho-D-ribosyl)-ATP + Diphosphate <=> ATP + 5-Phospho-alpha-D-ribose 1-diphosphate (R01071, EC 2.4.2.17). Catalysed by ATP phosphoribosyltransferase: BO996_25720; ATP phosphoribosyltransferase regulatory subunit: BO996_23050.
2) 1-(5-Phospho-D-ribosyl)-ATP <=> Phosphoribosyl-AMP. 1-(5-Phospho-D-ribosyl)-ATP + H2O <=> Phosphoribosyl-AMP + Diphosphate (R04035, EC 3.6.1.31). Catalysed by phosphoribosyl-ATP pyrophosphohydrolase: BO996_25840.
3) Phosphoribosyl-AMP <=> 5-(5-Phospho-D-ribosylaminoformimino)-1-(5-phosphoribosyl)-imidazole-4-carboxamide. Phosphoribosyl-AMP + H2O <=> 5-(5-Phospho-D-ribosylaminoformimino)-1-(5-phosphoribosyl)-imidazole-4-carboxamide (R04037, EC 3.5.4.19). Catalysed by phosphoribosyl-AMP cyclohydrolase: hisI (BO996_25835).
4) 5-(5-Phospho-D-ribosylaminoformimino)-1-(5-phosphoribosyl)-imidazole-4-carboxamide <=> N-(5'-Phospho-D-1'-ribulosylformimino)-5-amino-1-(5''-phospho-D-ribosyl)-4-imidazolecarboxamide (R04640, EC 5.3.1.16). Catalysed by phosphoribosylformimino-5-aminoimidazole carboxamide ribotide isomerase: BO996_25680.
5) N-(5'-Phospho-D-1'-ribulosylformimino)-5-amino-1-(5''-phospho-D-ribosyl)-4-imidazolecarboxamide <=> D-erythro-1-(Imidazol-4-yl)glycerol 3-phosphate. N-(5'-Phospho-D-1'-ribulosylformimino)-5-amino-1-(5''-phospho-D-ribosyl)-4-imidazolecarboxamide + L-Glutamine <=> D-erythro-1-(Imidazol-4-yl)glycerol 3-phosphate + 1-(5'-Phosphoribosyl)-5-amino-4-imidazolecarboxamide + L-Glutamate (R04558, EC 4.3.2.10). Catalysed by imidazole glycerol-phosphate synthase subunit HisF: BO996_00215, BO996_25830; imidazole glycerol-phosphate synthase subunit HisH: BO996_00210, BO996_25685.
6) D-erythro-1-(Imidazol-4-yl)glycerol 3-phosphate <=> 3-(Imidazol-4-yl)-2-oxopropyl phosphate. D-erythro-1-(Imidazol-4-yl)glycerol 3-phosphate <=> 3-(Imidazol-4-yl)-2-oxopropyl phosphate + H2O (R03457, EC 4.2.1.19). Catalysed by imidazoleglycerol-phosphate dehydratase: BO996_25690.
7) 3-(Imidazol-4-yl)-2-oxopropyl phosphate <=> L-Histidinol phosphate. L-Histidinol phosphate + 2-Oxoglutarate <=> 3-(Imidazol-4-yl)-2-oxopropyl phosphate + L-Glutamate (R03243, EC 2.6.1.9). Catalysed by histidinol-phosphate aminotransferase: BO996_02225, BO996_12940, BO996_25695.
8) L-Histidinol phosphate <=> L-Histidinol. L-Histidinol phosphate + H2O <=> L-Histidinol + Orthophosphate (R03013, EC 3.1.3.15). Catalysed by histidinol-phosphatase: BO996_10185.
9) L-Histidinol <=> L-Histidinal. L-Histidinol + NAD+ <=> L-Histidinal + NADH + H+ (R03012, EC 1.1.1.23). Catalysed by histidinol dehydrogenase: BO996_25710.
10) L-Histidinal <=> L-Histidine. L-Histidinal + H2O + NAD+ <=> L-Histidine + NADH + H+ (R01163, EC 1.1.1.23). Catalysed by histidinol dehydrogenase: BO996_25710.

Reaction sequence 3
1) GTP <=> 2,5-Diamino-6-(5-phospho-D-ribosylamino)pyrimidin-4(3H)-one. GTP + 4 H2O <=> Formate + 2,5-Diamino-6-(5-phospho-D-ribosylamino)pyrimidin-4(3H)-one + 2 Orthophosphate (R00425, EC 3.5.4.25). Catalysed by 3,4-dihydroxy 2-butanone 4-phosphate synthase / GTP cyclohydrolase II: BO996_11530.
2) 2,5-Diamino-6-(5-phospho-D-ribosylamino)pyrimidin-4(3H)-one <=> 5-Amino-6-(5'-phosphoribosylamino)uracil. 2,5-Diamino-6-(5-phospho-D-ribosylamino)pyrimidin-4(3H)-one + H2O <=> 5-Amino-6-(5'-phosphoribosylamino)uracil + Ammonia (R03459, EC 3.5.4.26). Catalysed by diaminohydroxyphosphoribosylaminopyrimidine deaminase / 5-amino-6-(5-phosphoribosylamino)uracil reductase: BO996_23990.
3) 5-Amino-6-(5'-phosphoribosylamino)uracil <=> 5-Amino-6-(5'-phospho-D-ribitylamino)uracil. 5-Amino-6-(5'-phospho-D-ribitylamino)uracil + NADP+ <=> 5-Amino-6-(5'-phosphoribosylamino)uracil + NADPH + H+ (R03458, EC 1.1.1.193). Catalysed by diaminohydroxyphosphoribosylaminopyrimidine deaminase / 5-amino-6-(5-phosphoribosylamino)uracil reductase: BO996_23990.
4) 5-Amino-6-(5'-phospho-D-ribitylamino)uracil <=> 5-Amino-6-(1-D-ribitylamino)uracil. 5-Amino-6-(5'-phospho-D-ribitylamino)uracil + H2O <=> 5-Amino-6-(1-D-ribitylamino)uracil + Orthophosphate (R07280, EC 3.1.3.104). Catalysed by FMN hydrolase / 5-amino-6-(5-phospho-D-ribitylamino)uracil phosphatase: BO996_12075.
5) New starting compound: D-Ribulose 5-phosphate <=> L-3,4-Dihydroxybutan-2-one 4-phosphate. D-Ribulose 5-phosphate <=> L-3,4-Dihydroxybutan-2-one 4-phosphate + Formate (R07281, EC 4.1.99.12). Catalysed by 3,4-dihydroxy 2-butanone 4-phosphate synthase / GTP cyclohydrolase II: BO996_11530.
6) 5-Amino-6-(1-D-ribitylamino)uracil + L-3,4-Dihydroxybutan-2-one 4-phosphate <=> 6,7-Dimethyl-8-(D-ribityl)lumazine. 5-Amino-6-(1-D-ribitylamino)uracil + L-3,4-Dihydroxybutan-2-one 4-phosphate <=> 6,7-Dimethyl-8-(D-ribityl)lumazine + 2 H2O + Orthophosphate (R04457, EC 2.5.1.78). Catalysed by 6,7-dimethyl-8-ribityllumazine synthase: BO996_10225, BO996_11525.
7) 6,7-Dimethyl-8-(D-ribityl)lumazine <=> Riboflavin. 2 6,7-Dimethyl-8-(D-ribityl)lumazine <=> Riboflavin + 5-Amino-6-(1-D-ribitylamino)uracil (R00066, EC 2.5.1.9). Catalysed by riboflavin synthase: BO996_26775.
8) Riboflavin <=> FMN. ATP + Riboflavin <=> ADP + FMN (R00549, EC 2.7.1.26). Catalysed by riboflavin kinase / FMN adenylyltransferase: BO996_25020.
9) FMN <=> FAD. ATP + FMN <=> Diphosphate + FAD (R00161, EC 2.7.7.2). Catalysed by riboflavin kinase / FMN adenylyltransferase: BO996_25020.

Reaction sequence 4
1) Phosphoenolpyruvate + D-Erythrose 4-phosphate <=> 2-Dehydro-3-deoxy-D-arabino-heptonate 7-phosphate. Phosphoenolpyruvate + D-Erythrose 4-phosphate + H2O <=> 2-Dehydro-3-deoxy-D-arabino-heptonate 7-phosphate + Orthophosphate (R01826, EC 2.5.1.54). Catalysed by 3-deoxy-7-phosphoheptulonate synthase: BO996_07480, BO996_09460.
2) 2-Dehydro-3-deoxy-D-arabino-heptonate 7-phosphate <=> 3-Dehydroquinate. 2-Dehydro-3-deoxy-D-arabino-heptonate 7-phosphate <=> 3-Dehydroquinate + Orthophosphate (R03083, EC 4.2.3.4). Catalysed by 3-dehydroquinate synthase: BO996_25955.
3) 3-Dehydroquinate <=> 3-Dehydroshikimate. 3-Dehydroquinate <=> 3-Dehydroshikimate + H2O (R03084, EC 4.2.1.10). Catalysed by 3-dehydroquinate dehydratase II: BO996_11650, BO996_20045.
4) 3-Dehydroshikimate <=> Shikimate. Shikimate + NADP+ <=> 3-Dehydroshikimate + NADPH + H+ (R02413, EC 1.1.1.25). Catalysed by shikimate dehydrogenase: BO996_07445.
5) Shikimate <=> Shikimate 3-phosphate. ATP + Shikimate <=> ADP + Shikimate 3-phosphate (R02412, EC 2.7.1.71). Catalysed by shikimate kinase: BO996_25960.
6) Shikimate 3-phosphate <=> 5-O-(1-Carboxyvinyl)-3-phosphoshikimate. Phosphoenolpyruvate + Shikimate 3-phosphate <=> Orthophosphate + 5-O-(1-Carboxyvinyl)-3-phosphoshikimate (R03460, EC 2.5.1.19). Catalysed by 3-phosphoshikimate 1-carboxyvinyltransferase: BO996_21455.
7) 5-O-(1-Carboxyvinyl)-3-phosphoshikimate <=> Chorismate. 5-O-(1-Carboxyvinyl)-3-phosphoshikimate <=> Chorismate + Orthophosphate (R01714, EC 4.2.3.5). Catalysed by chorismate synthase: BO996_22750.

Reaction sequence 5
1) Chorismate <=> Anthranilate. Chorismate + Ammonia <=> Anthranilate + Pyruvate + H2O (R00985, EC 4.1.3.27). Catalysed by anthranilate synthase component I: BO996_03805; anthranilate synthase component II: BO996_03885. Alternatively: Chorismate + L-Glutamine <=> Anthranilate + Pyruvate + L-Glutamate (R00986, EC 4.1.3.27). Catalysed by anthranilate synthase component I: BO996_03805; anthranilate synthase component II: BO996_03885.
2) Anthranilate <=> N-(5-Phospho-D-ribosyl)anthranilate. N-(5-Phospho-D-ribosyl)anthranilate + Diphosphate <=> Anthranilate + 5-Phospho-alpha-D-ribose 1-diphosphate (R01073, EC 2.4.2.18). Catalysed by anthranilate phosphoribosyltransferase: BO996_03890.
3) N-(5-Phospho-D-ribosyl)anthranilate <=> 1-(2-Carboxyphenylamino)-1-deoxy-D-ribulose 5-phosphate (R03509, EC 5.3.1.24). Catalysed by phosphoribosylanthranilate isomerase: BO996_24210.
4) 1-(2-Carboxyphenylamino)-1-deoxy-D-ribulose 5-phosphate <=> Indoleglycerol phosphate. 1-(2-Carboxyphenylamino)-1-deoxy-D-ribulose 5-phosphate <=> Indoleglycerol phosphate + CO2 + H2O (R03508, EC 4.1.1.48). Catalysed by indole-3-glycerol phosphate synthase: trpC (BO996_03895).
5) Indoleglycerol phosphate <=> L-Tryptophan. L-Serine + Indoleglycerol phosphate <=> L-Tryptophan + D-Glyceraldehyde 3-phosphate + H2O (R02722, EC 4.2.1.20). Catalysed by tryptophan synthase alpha chain: BO996_24220; tryptophan synthase beta chain: BO996_16745, BO996_24215.

Reaction sequence 6
1) Acetyl-CoA + Oxaloacetate <=> Citrate. Citrate + CoA <=> Acetyl-CoA + H2O + Oxaloacetate (R00351, EC 2.3.3.1, 2.3.3.5). Catalysed by citrate synthase: BO996_04050, BO996_11310, BO996_22485; 2-methylcitrate synthase: BO996_27515.
2) Citrate <=> cis-Aconitate. Citrate <=> cis-Aconitate + H2O (R01325, EC 4.2.1.3). Catalysed by aconitate hydratase 2 / 2-methylisocitrate dehydratase: BO996_11365; aconitate hydratase A / 2-methylisocitrate dehydratase: BO996_20635.
3) cis-Aconitate <=> Isocitrate. Isocitrate <=> cis-Aconitate + H2O (R01900, EC 4.2.1.3). Catalysed by aconitate hydratase 2 / 2-methylisocitrate dehydratase: BO996_11365; aconitate hydratase A / 2-methylisocitrate dehydratase: BO996_20635.
4) Isocitrate <=> Glyoxylate. Isocitrate <=> Succinate + Glyoxylate (R00479, EC 4.1.3.1). Catalysed by isocitrate/methylisocitrate lyase: BO996_20960.
5) Acetyl-CoA + Glyoxylate <=> (S)-Malate. (S)-Malate + CoA <=> Acetyl-CoA + H2O + Glyoxylate (R00472, EC 2.3.3.9). Catalysed by malate synthase: BO996_03385.
6) (S)-Malate <=> Oxaloacetate. (S)-Malate + NAD+ <=> Oxaloacetate + NADH + H+ (R00342, EC 1.1.1.37). Catalysed by malate dehydrogenase: BO996_11345.

Reaction sequence 7
1) L-Aspartate <=> 4-Phospho-L-aspartate. ATP + L-Aspartate <=> ADP + 4-Phospho-L-aspartate (R00480, EC 2.7.2.4). Catalysed by aspartate kinase: BO996_11755.
2) 4-Phospho-L-aspartate <=> L-Aspartate 4-semialdehyde. L-Aspartate 4-semialdehyde + Orthophosphate + NADP+ <=> 4-Phospho-L-aspartate + NADPH + H+ (R02291, EC 1.2.1.11). Catalysed by aspartate-semialdehyde dehydrogenase: BO996_24195.
3) L-Aspartate 4-semialdehyde <=> L-Homoserine. L-Homoserine + NAD+ <=> L-Aspartate 4-semialdehyde + NADH + H+ (R01773, EC 1.1.1.3). Catalysed by homoserine dehydrogenase: BO996_24095. Alternatively: L-Homoserine + NADP+ <=> L-Aspartate 4-semialdehyde + NADPH + H+ (R01775, EC 1.1.1.3). Catalysed by homoserine dehydrogenase: BO996_24095.
4) L-Homoserine <=> O-Phospho-L-homoserine. ATP + L-Homoserine <=> ADP + O-Phospho-L-homoserine (R01771, EC 2.7.1.39). Catalysed by homoserine kinase type II: BO996_24720.
5) O-Phospho-L-homoserine <=> L-Threonine. O-Phospho-L-homoserine + H2O <=> L-Threonine + Orthophosphate (R01466, EC 4.2.3.1). Catalysed by threonine synthase: BO996_24090.

Reaction sequence 8
1) L-Valine <=> 3-Methyl-2-oxobutanoic acid. Reaction R01214 (BO996_01390), as in step 5 of reaction sequence 1.
2) 3-Methyl-2-oxobutanoic acid <=> 2-Dehydropantoate. 5,10-Methylenetetrahydrofolate + 3-Methyl-2-oxobutanoic acid + H2O <=> Tetrahydrofolate + 2-Dehydropantoate (R01226, EC 2.1.2.11). Catalysed by 3-methyl-2-oxobutanoate hydroxymethyltransferase: BO996_08620.
3) 2-Dehydropantoate <=> (R)-Pantoate. (R)-Pantoate + NADP+ <=> 2-Dehydropantoate + NADPH + H+ (R02472, EC 1.1.1.169). Catalysed by 2-dehydropantoate 2-reductase: BO996_07760, BO996_08485, BO996_20335, BO996_23255.
4) New starting compound: L-Aspartate <=> beta-Alanine. L-Aspartate <=> beta-Alanine + CO2 (R00489, EC 4.1.1.11). Catalysed by aspartate 1-decarboxylase: BO996_08685.
5) (R)-Pantoate + beta-Alanine <=> Pantothenate. ATP + (R)-Pantoate + beta-Alanine <=> AMP + Diphosphate + Pantothenate (R02473, EC 6.3.2.1). Catalysed by pantoate--beta-alanine ligase: BO996_08615.

Reaction sequence 9
1) 3-Methyl-2-oxobutanoic acid + Acetyl-CoA <=> alpha-Isopropylmalate. alpha-Isopropylmalate + CoA <=> Acetyl-CoA + 3-Methyl-2-oxobutanoic acid + H2O (R01213, EC 2.3.3.13). Catalysed by 2-isopropylmalate synthase: BO996_22250, BO996_22255, BO996_24545.
2) alpha-Isopropylmalate <=> (2R,3S)-3-Isopropylmalate. alpha-Isopropylmalate <=> 2-Isopropylmaleate + H2O (R03968, EC 4.2.1.33). Catalysed by 3-isopropylmalate/(R)-2-methylmalate dehydratase large subunit: BO996_24175; 3-isopropylmalate/(R)-2-methylmalate dehydratase small subunit: BO996_24185. Then: (2R,3S)-3-Isopropylmalate <=> 2-Isopropylmaleate + H2O (R04001, EC 4.2.1.33). Catalysed by 3-isopropylmalate/(R)-2-methylmalate dehydratase large subunit: BO996_24175; 3-isopropylmalate/(R)-2-methylmalate dehydratase small subunit: BO996_24185.
3) (2R,3S)-3-Isopropylmalate => 4-Methyl-2-oxopentanoate. (2R,3S)-3-Isopropylmalate + NAD+ <=> (2S)-2-Isopropyl-3-oxosuccinate + NADH + H+ (R04426, EC 1.1.1.85). Catalysed by 3-isopropylmalate dehydrogenase: BO996_24190. Then: 4-Methyl-2-oxopentanoate + CO2 <=> (2S)-2-Isopropyl-3-oxosuccinate (R01652). Non-enzymatic.

Reaction sequence 10
1) D-Glucose 1-phosphate <=> dTDP-glucose. dTTP + D-Glucose 1-phosphate <=> Diphosphate + dTDP-glucose (R02328, EC 2.7.7.24). Catalysed by glucose-1-phosphate thymidylyltransferase: BO996_06505.
2) dTDP-glucose <=> dTDP-4-oxo-6-deoxy-D-glucose. dTDP-glucose <=> dTDP-4-oxo-6-deoxy-D-glucose + H2O (R06513, EC 4.2.1.46). Catalysed by dTDP-glucose 4,6-dehydratase: BO996_06495.
3) dTDP-4-oxo-6-deoxy-D-glucose <=> dTDP-4-dehydro-beta-L-rhamnose (R06514, EC 5.1.3.13). Catalysed by dTDP-4-dehydrorhamnose 3,5-epimerase: BO996_06510.
4) dTDP-4-dehydro-beta-L-rhamnose <=> dTDP-L-rhamnose. dTDP-L-rhamnose + NADP+ <=> dTDP-4-dehydro-beta-L-rhamnose + NADPH + H+ (R02777, EC 1.1.1.133). Catalysed by dTDP-4-dehydrorhamnose reductase: BO996_06500.

Reaction sequence 11
1) Chorismate <=> Prephenate (R01715, EC 5.4.99.5). Catalysed by chorismate mutase / prephenate dehydratase: BO996_21445.
2) Prephenate <=> Phenylpyruvate. Prephenate <=> Phenylpyruvate + H2O + CO2 (R01373, EC 4.2.1.51). Catalysed by chorismate mutase / prephenate dehydratase: BO996_21445.
3) Phenylpyruvate <=> L-Phenylalanine. L-Phenylalanine + 2-Oxoglutarate <=> Phenylpyruvate + L-Glutamate (R00694, EC 2.6.1.1, 2.6.1.57, 2.6.1.9). Catalysed by aspartate aminotransferase: BO996_27015; histidinol-phosphate aminotransferase: BO996_02225, BO996_12940, BO996_25695; aromatic-amino-acid transaminase: BO996_10105, BO996_18315.

Reaction sequence 12
1) L-Serine <=> O-Acetyl-L-serine. L-Serine + Acetyl-CoA <=> O-Acetyl-L-serine + CoA (R00586, EC 2.3.1.30). Catalysed by serine O-acetyltransferase: BO996_10750, BO996_27110.
2) O-Acetyl-L-serine + Hydrogen sulfide <=> L-Cysteine. O-Acetyl-L-serine + Hydrogen sulfide <=> L-Cysteine + Acetate (R00897, EC 2.5.1.47). Catalysed by cysteine synthase: BO996_07255, BO996_23775.

Reaction sequence 13 (genes listed for only part of it)
1) L-Glutamate <=> L-Glutamyl-tRNA(Glu). tRNA(Glu) + L-Glutamate + ATP <=> L-Glutamyl-tRNA(Glu) + Diphosphate + AMP (R05578, EC 6.1.1.17). Catalysed by glutamyl-tRNA synthetase: BO996_21735.
2) L-Glutamyl-tRNA(Glu) <=> (S)-4-Amino-5-oxopentanoate. L-Glutamyl-tRNA(Glu) + NADPH + H+ <=> (S)-4-Amino-5-oxopentanoate + tRNA(Glu) + NADP+ (R04109, EC 1.2.1.70). Catalysed by glutamyl-tRNA reductase: BO996_25490.
3) (S)-4-Amino-5-oxopentanoate <=> 5-Aminolevulinate. 5-Aminolevulinate <=> (S)-4-Amino-5-oxopentanoate (R02272, EC 5.4.3.8). Catalysed by glutamate-1-semialdehyde 2,1-aminomutase: BO996_07870.
4) 5-Aminolevulinate <=> Porphobilinogen. 2 5-Aminolevulinate <=> Porphobilinogen + 2 H2O (R00036, EC 4.2.1.24). Catalysed by porphobilinogen synthase: BO996_01045.
5) Porphobilinogen <=> Hydroxymethylbilane. Reaction R00084. No gene is listed for this step.
6) Hydroxymethylbilane <=> Uroporphyrinogen III. Hydroxymethylbilane <=> Uroporphyrinogen III + H2O (R03165, EC 4.2.1.75). Catalysed by uroporphyrinogen-III synthase: BO996_10405.
7) Uroporphyrinogen III <=> Coproporphyrinogen III. Uroporphyrinogen III <=> Coproporphyrinogen III + 4 CO2 (R03197, EC 4.1.1.37). Catalysed by uroporphyrinogen decarboxylase: BO996_00430.
8) Coproporphyrinogen III <=> Protoporphyrinogen IX. Coproporphyrinogen III + Oxygen <=> Protoporphyrinogen IX + 2 CO2 + 2 H2O (R03220, EC 1.3.3.3). Catalysed by coproporphyrinogen III oxidase: BO996_15940. Alternatively: Coproporphyrinogen III + 2 S-Adenosyl-L-methionine <=> Protoporphyrinogen IX + 2 CO2 + 2 L-Methionine + 2 5'-Deoxyadenosine (R06895, EC 1.3.98.3). Catalysed by oxygen-independent coproporphyrinogen III oxidase: BO996_12840.
9) Protoporphyrinogen IX => Protoporphyrin. Protoporphyrinogen IX + 3 Acceptor <=> Protoporphyrin + 3 Reduced acceptor (R12605, EC 1.3.99.-). Catalysed by protoporphyrinogen IX oxidase: BO996_01040.
10) Protoporphyrin <=> Heme. Protoporphyrin + Fe2+ <=> Heme + 2 H+ (R00310, EC 4.98.1.1). Catalysed by protoporphyrin/coproporphyrin ferrochelatase: BO996_12070.

Reaction sequence 14 (genes listed for only part of it)
1) D-Ribulose 1,5-bisphosphate <=> 2-Phosphoglycolate + 3-Phospho-D-glycerate. Reaction R03140. No gene is listed for this step.
2) 2-Phosphoglycolate <=> Glycolate. 2-Phosphoglycolate + H2O <=> Glycolate + Orthophosphate (R01334, EC 3.1.3.18). Catalysed by phosphoglycolate phosphatase: BO996_03755, BO996_24400.
3) Glycolate + Oxygen <=> Glyoxylate + Hydrogen peroxide (R00475, EC 1.1.3.15). Catalysed by glycolate dehydrogenase FAD-linked subunit: BO996_05495; glycolate dehydrogenase FAD-binding subunit: BO996_01455; glycolate dehydrogenase iron-sulfur subunit: BO996_01445.
4) Hydrogen peroxide <=> Oxygen. 2 Hydrogen peroxide <=> Oxygen + 2 H2O (R00009, EC 1.11.1.6). Catalysed by catalase: BO996_19040, BO996_19475.
5) From the product of step 3: Glyoxylate + L-Glutamate <=> 2-Oxoglutarate + Glycine. Glycine + 2-Oxoglutarate <=> Glyoxylate + L-Glutamate (R00372, EC 2.6.1.44, 2.6.1.-). Catalysed by alanine-glyoxylate transaminase / serine-glyoxylate transaminase / serine-pyruvate transaminase: BO996_14135; 2-aminoadipate transaminase: BO996_13060, BO996_26475.
* Alternative to step 5: Glyoxylate => Glycine. L-Alanine + Glyoxylate <=> Pyruvate + Glycine (R00369, EC 2.6.1.44, 2.6.1.-). Catalysed by alanine-glyoxylate transaminase / serine-glyoxylate transaminase / serine-pyruvate transaminase: BO996_14135; 2-aminoadipate transaminase: BO996_13060, BO996_26475.
6) Glycine <=> L-Serine. 5,10-Methylenetetrahydrofolate + Glycine + H2O <=> Tetrahydrofolate + L-Serine (R00945, EC 2.1.2.1). Catalysed by glycine hydroxymethyltransferase: glyA (BO996_16865), BO996_16890, glyA (BO996_22740).
7) L-Serine + Glyoxylate <=> Hydroxypyruvate + Glycine (R00588, EC 2.6.1.45). Catalysed by alanine-glyoxylate transaminase / serine-glyoxylate transaminase / serine-pyruvate transaminase: BO996_14135.
8) Hydroxypyruvate <=> D-Glycerate. D-Glycerate + NAD+ <=> Hydroxypyruvate + NADH + H+ (R01388, EC 1.1.1.81). Catalysed by glyoxylate/hydroxypyruvate/2-ketogluconate reductase: BO996_21530; glyoxylate/hydroxypyruvate reductase: BO996_07165, BO996_26350, BO996_28025. Alternatively: D-Glycerate + NADP+ <=> Hydroxypyruvate + NADPH + H+ (R01392, EC 1.1.1.79, 1.1.1.81). Catalysed by glyoxylate/hydroxypyruvate/2-ketogluconate reductase: BO996_21530; glyoxylate/hydroxypyruvate reductase: BO996_07165, BO996_26350, BO996_28025.
9) D-Glycerate <=> 3-Phospho-D-glycerate. Reaction R01514. No gene is listed for this step.
10) From the product of step 7: Glycine <=> Ammonia. Glycine + Tetrahydrofolate + NAD+ <=> 5,10-Methylenetetrahydrofolate + Ammonia + CO2 + NADH + H+ (R01221, EC 1.4.1.27). Catalysed by glycine cleavage system P protein (glycine dehydrogenase): BO996_19405; dihydrolipoyl dehydrogenase: BO996_15795, BO996_18175, BO996_18385; glycine cleavage system T protein (aminomethyltransferase): gcvT (BO996_19395); glycine cleavage system H protein: BO996_19400.

Reaction sequence 15
1) D-Glyceraldehyde 3-phosphate + Pyruvate <=> 1-Deoxy-D-xylulose 5-phosphate. Pyruvate + D-Glyceraldehyde 3-phosphate <=> 1-Deoxy-D-xylulose 5-phosphate + CO2 (R05636, EC 2.2.1.7). Catalysed by 1-deoxy-D-xylulose-5-phosphate synthase: BO996_10460.
2) 1-Deoxy-D-xylulose 5-phosphate <=> 2-C-Methyl-D-erythritol 4-phosphate. 2-C-Methyl-D-erythritol 4-phosphate + NADP+ <=> 1-Deoxy-D-xylulose 5-phosphate + NADPH + H+ (R05688, EC 1.1.1.267). Catalysed by 1-deoxy-D-xylulose-5-phosphate reductoisomerase: BO996_22655.
3) 2-C-Methyl-D-erythritol 4-phosphate <=> 4-(Cytidine 5'-diphospho)-2-C-methyl-D-erythritol. 2-C-Methyl-D-erythritol 4-phosphate + CTP <=> 4-(Cytidine 5'-diphospho)-2-C-methyl-D-erythritol + Diphosphate (R05633, EC 2.7.7.60). Catalysed by 2-C-methyl-D-erythritol 4-phosphate cytidylyltransferase: BO996_13145.
4) 4-(Cytidine 5'-diphospho)-2-C-methyl-D-erythritol <=> 2-Phospho-4-(cytidine 5'-diphospho)-2-C-methyl-D-erythritol. 4-(Cytidine 5'-diphospho)-2-C-methyl-D-erythritol + ATP <=> 2-Phospho-4-(cytidine 5'-diphospho)-2-C-methyl-D-erythritol + ADP (R05634, EC 2.7.1.148). Catalysed by 4-diphosphocytidyl-2-C-methyl-D-erythritol kinase: BO996_25275.
5) 2-Phospho-4-(cytidine 5'-diphospho)-2-C-methyl-D-erythritol <=> 2-C-Methyl-D-erythritol 2,4-cyclodiphosphate. 2-Phospho-4-(cytidine 5'-diphospho)-2-C-methyl-D-erythritol <=> 2-C-Methyl-D-erythritol 2,4-cyclodiphosphate + CMP (R05637, EC 4.6.1.12). Catalysed by 2-C-methyl-D-erythritol 2,4-cyclodiphosphate synthase: BO996_13150.
6) 2-C-Methyl-D-erythritol 2,4-cyclodiphosphate <=> 1-Hydroxy-2-methyl-2-butenyl 4-diphosphate. 2-C-Methyl-D-erythritol 2,4-cyclodiphosphate + 2 Reduced ferredoxin <=> 1-Hydroxy-2-methyl-2-butenyl 4-diphosphate + H2O + 2 Oxidized ferredoxin (R08689, EC 1.17.7.1). Catalysed by (E)-4-hydroxy-3-methylbut-2-enyl-diphosphate synthase: BO996_23095. Alternatively: 1-Hydroxy-2-methyl-2-butenyl 4-diphosphate + H2O + Oxidized flavodoxin <=> 2-C-Methyl-D-erythritol 2,4-cyclodiphosphate + Reduced flavodoxin (R10859, EC 1.17.7.3). Catalysed by (E)-4-hydroxy-3-methylbut-2-enyl-diphosphate synthase: BO996_23095.

The pathway described above: Biosynthesis of secondary metabolites - Delftia sp. HK171
KEGG pathway dhk01110
Class: Pathway map
